Reactions with no subsystem in an organism or community that the file does not name (part 3 of 3)
Subsystem of Model Exported from COBRA Toolbox (emilpaulitz/PCM), a genome-scale metabolic model of an organism or community that the file does not name. It holds 695 reactions and 499 genes.

- prot_pool -> prot_G00769 in the chloroplast. usage_prot_G00769, encoded by ATZin9_3G23060.
- prot_pool -> prot_G00772 in the chloroplast. usage_prot_G00772, encoded by ATZin9_3G51860.
- prot_pool -> prot_G00775 in the chloroplast. usage_prot_G00775, encoded by ATZin9_3G47150.
- prot_pool -> prot_G00778 in the chloroplast. usage_prot_G00778, encoded by ATZin9_3G21600.
- prot_pool -> prot_G00779 in the chloroplast. usage_prot_G00779, encoded by ATZin9_3G10220.
- prot_pool -> prot_G00785 in the chloroplast. usage_prot_G00785, encoded by ATZin9_3G43100.
- prot_pool -> prot_G00788 in the chloroplast. usage_prot_G00788, encoded by ATZin9_3G31610.
- prot_pool -> prot_G00791 in the chloroplast. usage_prot_G00791, encoded by ATZin9_3G49900.
- prot_pool -> prot_G00799 in the chloroplast. usage_prot_G00799, encoded by ATZin9_3G55680.
- prot_pool -> prot_G00805 in the chloroplast. usage_prot_G00805, encoded by ATZin9_3G50650.
- prot_pool -> prot_G00808 in the chloroplast. usage_prot_G00808, encoded by ATZin9_3G56850.
- prot_pool -> prot_G00810 in the chloroplast. usage_prot_G00810, encoded by ATZin9_3G20040.
- prot_pool -> prot_G00822 in the chloroplast. usage_prot_G00822, encoded by ATZin9_3G29570.
- prot_pool -> prot_G00823 in the chloroplast. usage_prot_G00823, encoded by ATZin9_3G16950.
- prot_pool -> prot_G00829 in the chloroplast. usage_prot_G00829, encoded by ATZin9_3G27950.
- prot_pool -> prot_G00834 in the chloroplast. usage_prot_G00834, encoded by ATZin9_3G26170.
- prot_pool -> prot_G00836 in the chloroplast. usage_prot_G00836, encoded by ATZin9_3G33060.
- prot_pool -> prot_G00838 in the chloroplast. usage_prot_G00838, encoded by ATZin9_3G19930.
- prot_pool -> prot_G00840 in the chloroplast. usage_prot_G00840, encoded by ATZin9_3G32120.
- prot_pool -> prot_G00842 in the chloroplast. usage_prot_G00842, encoded by ATZin9_3G25330.
- prot_pool -> prot_G00847 in the chloroplast. usage_prot_G00847, encoded by ATZin9_3G34100.
- prot_pool -> prot_G00849 in the chloroplast. usage_prot_G00849, encoded by ATZin9_3G12740.
- prot_pool -> prot_G00852 in the chloroplast. usage_prot_G00852, encoded by ATZin9_3G34660.
- prot_pool -> prot_G00853 in the chloroplast. usage_prot_G00853, encoded by ATZin9_3G13920.
- prot_pool -> prot_G00855 in the chloroplast. usage_prot_G00855, encoded by ATZin9_3G15610.
- prot_pool -> prot_G00856 in the chloroplast. usage_prot_G00856, encoded by ATZin9_3G10580.
- prot_pool -> prot_G00860 in the chloroplast. usage_prot_G00860, encoded by ATZin9_3G50310.
- prot_pool -> prot_G00862 in the chloroplast. usage_prot_G00862, encoded by ATZin9_3G10150.
- prot_pool -> prot_G00867 in the chloroplast. usage_prot_G00867, encoded by ATZin9_3G51300.
- prot_pool -> prot_G00868 in the chloroplast. usage_prot_G00868, encoded by ATZin9_3G44250.
- prot_pool -> prot_G00877 in the chloroplast. usage_prot_G00877, encoded by ATZin9_3G36680.
- prot_pool -> prot_G00878 in the chloroplast. usage_prot_G00878, encoded by ATZin9_3G10540.
- prot_pool -> prot_G00883 in the chloroplast. usage_prot_G00883, encoded by ATZin9_3G40920.
- prot_pool -> prot_G00887 in the chloroplast. usage_prot_G00887, encoded by ATZin9_3G20800.
- prot_pool -> prot_G00888 in the chloroplast. usage_prot_G00888, encoded by ATZin9_3G52080.
- prot_pool -> prot_G00895 in the chloroplast. usage_prot_G00895, encoded by ATZin9_3G55560.
- prot_pool -> prot_G00897 in the chloroplast. usage_prot_G00897, encoded by ATZin9_3G27060.
- prot_pool -> prot_G00901 in the chloroplast. usage_prot_G00901, encoded by ATZin9_3G29800.
- prot_pool -> prot_G00904 in the chloroplast. usage_prot_G00904, encoded by ATZin9_3G20760.
- prot_pool -> prot_G00907 in the chloroplast. usage_prot_G00907, encoded by ATZin9_3G44090.
- prot_pool -> prot_G00908 in the chloroplast. usage_prot_G00908, encoded by ATZin9_3G49920.
- prot_pool -> prot_G00909 in the chloroplast. usage_prot_G00909, encoded by ATZin9_3G44390.
- prot_pool -> prot_G00912 in the chloroplast. usage_prot_G00912, encoded by ATZin9_3G34560.
- prot_pool -> prot_G00914 in the chloroplast. usage_prot_G00914, encoded by ATZin9_3G11770.
- prot_pool -> prot_G00915 in the chloroplast. usage_prot_G00915, encoded by ATZin9_3G23470.
- prot_pool -> prot_G00916 in the chloroplast. usage_prot_G00916, encoded by ATZin9_3G52400.
- prot_pool -> prot_G00920 in the chloroplast. usage_prot_G00920, encoded by ATZin9_3G18030.
- prot_pool -> prot_G00921 in the chloroplast. usage_prot_G00921, encoded by ATZin9_3G35740.
- prot_pool -> prot_G00925 in the chloroplast. usage_prot_G00925, encoded by ATZin9_3G30360.
- prot_pool -> prot_G00928 in the chloroplast. usage_prot_G00928, encoded by ATZin9_3G53670.
- prot_pool -> prot_G00931 in the chloroplast. usage_prot_G00931, encoded by ATZin9_3G43640.
- prot_pool -> prot_G00932 in the chloroplast. usage_prot_G00932, encoded by ATZin9_3G50280.
- prot_pool -> prot_G00934 in the chloroplast. usage_prot_G00934, encoded by ATZin9_3G35540.
- prot_pool -> prot_G00937 in the chloroplast. usage_prot_G00937, encoded by ATZin9_3G34670.
- prot_pool -> prot_G00938 in the chloroplast. usage_prot_G00938, encoded by ATZin9_3G25050.
- prot_pool -> prot_G00943 in the chloroplast. usage_prot_G00943, encoded by ATZin9_3G28720.
- prot_pool -> prot_G00950 in the chloroplast. usage_prot_G00950, encoded by ATZin9_3G30300.
- prot_pool -> prot_G00960 in the chloroplast. usage_prot_G00960, encoded by ATZin9_4G15400.
- prot_pool -> prot_G00962 in the chloroplast. usage_prot_G00962, encoded by ATZin9_4G44950.
- prot_pool -> prot_G00967 in the chloroplast. usage_prot_G00967, encoded by ATZin9_4G14790.
- prot_pool -> prot_G00971 in the chloroplast. usage_prot_G00971, encoded by ATZin9_4G28470.
- prot_pool -> prot_G00981 in the chloroplast. usage_prot_G00981, encoded by ATZin9_4G46240.
- prot_pool -> prot_G00983 in the chloroplast. usage_prot_G00983, encoded by ATZin9_4G16760.
- prot_pool -> prot_G00986 in the chloroplast. usage_prot_G00986, encoded by ATZin9_4G41750.
- prot_pool -> prot_G00993 in the chloroplast. usage_prot_G00993, encoded by ATZin9_4G40160.
- prot_pool -> prot_G00995 in the chloroplast. usage_prot_G00995, encoded by ATZin9_4G12500.
- prot_pool -> prot_G01001 in the chloroplast. usage_prot_G01001, encoded by ATZin9_4G34910.
- prot_pool -> prot_G01003 in the chloroplast. usage_prot_G01003, encoded by ATZin9_4G45220.
- prot_pool -> prot_G01006 in the chloroplast. usage_prot_G01006, encoded by ATZin9_4G14180.
- prot_pool -> prot_G01018 in the chloroplast. usage_prot_G01018, encoded by ATZin9_4G13670.
- prot_pool -> prot_G01019 in the chloroplast. usage_prot_G01019, encoded by ATZin9_4G39400.
- prot_pool -> prot_G01021 in the chloroplast. usage_prot_G01021, encoded by ATZin9_4G19320.
- prot_pool -> prot_G01025 in the chloroplast. usage_prot_G01025, encoded by ATZin9_4G27090.
- prot_pool -> prot_G01027 in the chloroplast. usage_prot_G01027, encoded by ATZin9_4G38430.
- prot_pool -> prot_G01028 in the chloroplast. usage_prot_G01028, encoded by ATZin9_4G34450.
- prot_pool -> prot_G01029 in the chloroplast. usage_prot_G01029, encoded by ATZin9_4G41580.
- prot_pool -> prot_G01031 in the chloroplast. usage_prot_G01031, encoded by ATZin9_4G22650.
- prot_pool -> prot_G01032 in the chloroplast. usage_prot_G01032, encoded by ATZin9_4G21050.
- prot_pool -> prot_G01038 in the chloroplast. usage_prot_G01038, encoded by ATZin9_4G20440.
- prot_pool -> prot_G01040 in the chloroplast. usage_prot_G01040, encoded by ATZin9_4G29540.
- prot_pool -> prot_G01048 in the chloroplast. usage_prot_G01048, encoded by ATZin9_4G24020.
- prot_pool -> prot_G01050 in the chloroplast. usage_prot_G01050, encoded by ATZin9_4G32030.
- prot_pool -> prot_G01056 in the chloroplast. usage_prot_G01056, encoded by ATZin9_4G13660.
- prot_pool -> prot_G01057 in the chloroplast. usage_prot_G01057, encoded by ATZin9_4G44120.
- prot_pool -> prot_G01061 in the chloroplast. usage_prot_G01061, encoded by ATZin9_4G41060.
- prot_pool -> prot_G01068 in the chloroplast. usage_prot_G01068, encoded by ATZin9_4G11300.
- prot_pool -> prot_G01069 in the chloroplast. usage_prot_G01069, encoded by ATZin9_4G22360.
- prot_pool -> prot_G01074 in the chloroplast. usage_prot_G01074, encoded by ATZin9_4G42160.
- prot_pool -> prot_G01078 in the chloroplast. usage_prot_G01078, encoded by ATZin9_4G29820.
- prot_pool -> prot_G01083 in the chloroplast. usage_prot_G01083, encoded by ATZin9_4G32250.
- prot_pool -> prot_G01085 in the chloroplast. usage_prot_G01085, encoded by ATZin9_4G45740.
- prot_pool -> prot_G01092 in the chloroplast. usage_prot_G01092, encoded by ATZin9_4G42990.
- prot_pool -> prot_G01094 in the chloroplast. usage_prot_G01094, encoded by ATZin9_4G26240.
- prot_pool -> prot_G01099 in the chloroplast. usage_prot_G01099, encoded by ATZin9_4G47290.
- prot_pool -> prot_G01100 in the chloroplast. usage_prot_G01100, encoded by ATZin9_4G38380.
- prot_pool -> prot_G01111 in the chloroplast. usage_prot_G01111, encoded by ATZin9_4G34320.
- prot_pool -> prot_G01112 in the chloroplast. usage_prot_G01112, encoded by ATZin9_4G26400.
- prot_pool -> prot_G01120 in the chloroplast. usage_prot_G01120, encoded by ATZin9_4G36360.
- prot_pool -> prot_G01123 in the chloroplast. usage_prot_G01123, encoded by ATZin9_4G21840.
- prot_pool -> prot_G01125 in the chloroplast. usage_prot_G01125, encoded by ATZin9_4G40880.
- prot_pool -> prot_G01128 in the chloroplast. usage_prot_G01128, encoded by ATZin9_4G30490.
- prot_pool -> prot_G01129 in the chloroplast. usage_prot_G01129, encoded by ATZin9_4G34570.
- prot_pool -> prot_G01130 in the chloroplast. usage_prot_G01130, encoded by ATZin9_4G40430.
- prot_pool -> prot_G01132 in the chloroplast. usage_prot_G01132, encoded by ATZin9_4G32480.
- prot_pool -> prot_G01135 in the chloroplast. usage_prot_G01135, encoded by ATZin9_4G39920.
- prot_pool -> prot_G01142 in the chloroplast. usage_prot_G01142, encoded by ATZin9_4G19710.
- prot_pool -> prot_G01147 in the chloroplast. usage_prot_G01147, encoded by ATZin9_4G37330.
- prot_pool -> prot_G01149 in the chloroplast. usage_prot_G01149, encoded by ATZin9_4G46140.
- prot_pool -> prot_G01151 in the chloroplast. usage_prot_G01151, encoded by ATZin9_4G37380.
- prot_pool -> prot_G01160 in the chloroplast. usage_prot_G01160, encoded by ATZin9_4G28790.
- prot_pool -> prot_G01161 in the chloroplast. usage_prot_G01161, encoded by ATZin9_4G43730.
- prot_pool -> prot_G01166 in the chloroplast. usage_prot_G01166, encoded by ATZin9_4G46980.
- prot_pool -> prot_G01175 in the chloroplast. usage_prot_G01175, encoded by ATZin9_4G40200.
- prot_pool -> prot_G01178 in the chloroplast. usage_prot_G01178, encoded by ATZin9_4G38040.
- prot_pool -> prot_G01179 in the chloroplast. usage_prot_G01179, encoded by ATZin9_4G39270.
- prot_pool -> prot_G01183 in the chloroplast. usage_prot_G01183, encoded by ATZin9_4G38390.
- prot_pool -> prot_G01187 in the chloroplast. usage_prot_G01187, encoded by ATZin9_4G26350.
- prot_pool -> prot_G01194 in the chloroplast. usage_prot_G01194, encoded by ATZin9_4G23390.
- prot_pool -> prot_G01197 in the chloroplast. usage_prot_G01197, encoded by ATZin9_4G33110.
- prot_pool -> prot_G01199 in the chloroplast. usage_prot_G01199, encoded by ATZin9_4G25210.
- prot_pool -> prot_G01208 in the chloroplast. usage_prot_G01208, encoded by ATZin9_5G64330.
- prot_pool -> prot_G01210 in the chloroplast. usage_prot_G01210, encoded by ATZin9_5G53250.
- prot_pool -> prot_G01212 in the chloroplast. usage_prot_G01212, encoded by ATZin9_5G49590.
- prot_pool -> prot_G01221 in the chloroplast. usage_prot_G01221, encoded by ATZin9_5G29290.
- prot_pool -> prot_G01222 in the chloroplast. usage_prot_G01222, encoded by ATZin9_5G25600.
- prot_pool -> prot_G01223 in the chloroplast. usage_prot_G01223, encoded by ATZin9_5G21120.
- prot_pool -> prot_G01227 in the chloroplast. usage_prot_G01227, encoded by ATZin9_5G65200.
- prot_pool -> prot_G01235 in the chloroplast. usage_prot_G01235, encoded by ATZin9_5G35260.
- prot_pool -> prot_G01237 in the chloroplast. usage_prot_G01237, encoded by ATZin9_5G24880.
- prot_pool -> prot_G01240 in the chloroplast. usage_prot_G01240, encoded by ATZin9_5G51410.
- prot_pool -> prot_G01244 in the chloroplast. usage_prot_G01244, encoded by ATZin9_5G55340.
- prot_pool -> prot_G01245 in the chloroplast. usage_prot_G01245, encoded by ATZin9_5G35620.
- prot_pool -> prot_G01247 in the chloroplast. usage_prot_G01247, encoded by ATZin9_5G42630.
- prot_pool -> prot_G01248 in the chloroplast. usage_prot_G01248, encoded by ATZin9_5G13420.
- prot_pool -> prot_G01253 in the chloroplast. usage_prot_G01253, encoded by ATZin9_5G31090.
- prot_pool -> prot_G01260 in the chloroplast. usage_prot_G01260, encoded by ATZin9_5G50290.
- prot_pool -> prot_G01265 in the chloroplast. usage_prot_G01265, encoded by ATZin9_5G35300.
- prot_pool -> prot_G01269 in the chloroplast. usage_prot_G01269, encoded by ATZin9_5G32530.
- prot_pool -> prot_G01277 in the chloroplast. usage_prot_G01277, encoded by ATZin9_5G20230.
- prot_pool -> prot_G01284 in the chloroplast. usage_prot_G01284, encoded by ATZin9_5G45040.
- prot_pool -> prot_G01288 in the chloroplast. usage_prot_G01288, encoded by ATZin9_5G41530.
- prot_pool -> prot_G01289 in the chloroplast. usage_prot_G01289, encoded by ATZin9_5G24390.
- prot_pool -> prot_G01301 in the chloroplast. usage_prot_G01301, encoded by ATZin9_5G44690.
- prot_pool -> prot_G01305 in the chloroplast. usage_prot_G01305, encoded by ATZin9_5G47730.
- prot_pool -> prot_G01314 in the chloroplast. usage_prot_G01314, encoded by ATZin9_5G35760.
- prot_pool -> prot_G01316 in the chloroplast. usage_prot_G01316, encoded by ATZin9_5G36290.
- prot_pool -> prot_G01322 in the chloroplast. usage_prot_G01322, encoded by ATZin9_5G23940.
- prot_pool -> prot_G01325 in the chloroplast. usage_prot_G01325, encoded by ATZin9_5G33600.
- prot_pool -> prot_G01327 in the chloroplast. usage_prot_G01327, encoded by ATZin9_5G62090.
- prot_pool -> prot_G01338 in the chloroplast. usage_prot_G01338, encoded by ATZin9_5G56150.
- prot_pool -> prot_G01342 in the chloroplast. usage_prot_G01342, encoded by ATZin9_5G23260.
- prot_pool -> prot_G01346 in the chloroplast. usage_prot_G01346, encoded by ATZin9_5G48580.
- prot_pool -> prot_G01347 in the chloroplast. usage_prot_G01347, encoded by ATZin9_5G13700.
- prot_pool -> prot_G01351 in the chloroplast. usage_prot_G01351, encoded by ATZin9_5G64690.
- prot_pool -> prot_G01357 in the chloroplast. usage_prot_G01357, encoded by ATZin9_5G59600.
- prot_pool -> prot_G01359 in the chloroplast. usage_prot_G01359, encoded by ATZin9_5G48800.
- prot_pool -> prot_G01360 in the chloroplast. usage_prot_G01360, encoded by ATZin9_5G62950.
- prot_pool -> prot_G01361 in the chloroplast. usage_prot_G01361, encoded by ATZin9_5G26770.
- prot_pool -> prot_G01363 in the chloroplast. usage_prot_G01363, encoded by ATZin9_5G16980.
- prot_pool -> prot_G01365 in the chloroplast. usage_prot_G01365, encoded by ATZin9_5G61400.
- prot_pool -> prot_G01378 in the chloroplast. usage_prot_G01378, encoded by ATZin9_5G46980.
- prot_pool -> prot_G01387 in the chloroplast. usage_prot_G01387, encoded by ATZin9_5G14350.
- prot_pool -> prot_G01391 in the chloroplast. usage_prot_G01391, encoded by ATZin9_5G22570.
- prot_pool -> prot_G01393 in the chloroplast. usage_prot_G01393, encoded by ATZin9_5G20960.
- prot_pool -> prot_G01395 in the chloroplast. usage_prot_G01395, encoded by ATZin9_5G51920.
- prot_pool -> prot_G01399 in the chloroplast. usage_prot_G01399, encoded by ATZin9_5G22470.
- prot_pool -> prot_G01406 in the chloroplast. usage_prot_G01406, encoded by ATZin9_5G30940.
- prot_pool -> prot_G01407 in the chloroplast. usage_prot_G01407, encoded by ATZin9_5G19190.
- prot_pool -> prot_G01408 in the chloroplast. usage_prot_G01408, encoded by ATZin9_5G29660.
- prot_pool -> prot_G01412 in the chloroplast. usage_prot_G01412, encoded by ATZin9_5G17460.
- prot_pool -> prot_G01413 in the chloroplast. usage_prot_G01413, encoded by ATZin9_5G24070.
- prot_pool -> prot_G01419 in the chloroplast. usage_prot_G01419, encoded by ATZin9_5G52050.
- prot_pool -> prot_G01423 in the chloroplast. usage_prot_G01423, encoded by ATZin9_5G56570.
- prot_pool -> prot_G01424 in the chloroplast. usage_prot_G01424, encoded by ATZin9_5G59760.
- prot_pool -> prot_G01432 in the chloroplast. usage_prot_G01432, encoded by ATZin9_5G51060.
- prot_pool -> prot_G01433 in the chloroplast. usage_prot_G01433, encoded by ATZin9_5G26220.
- prot_pool -> prot_G01435 in the chloroplast. usage_prot_G01435, encoded by ATZin9_5G60920.
- prot_pool -> prot_G01442 in the chloroplast. usage_prot_G01442, encoded by ATZin9_5G21440.
- prot_pool -> prot_G01444 in the chloroplast. usage_prot_G01444, encoded by ATZin9_5G24110.
- prot_pool -> prot_G01446 in the chloroplast. usage_prot_G01446, encoded by ATZin9_5G12440.
- prot_pool -> prot_G01448 in the chloroplast. usage_prot_G01448, encoded by ATZin9_5G64570.
- prot_pool -> prot_G01454 in the chloroplast. usage_prot_G01454, encoded by ATZin9_5G18490.
- prot_pool -> prot_G01460 in the chloroplast. usage_prot_G01460, encoded by ATZin9_5G52680.
- prot_pool -> prot_G01463 in the chloroplast. usage_prot_G01463, encoded by ATZin9_5G20070.
- prot_pool -> prot_G01464 in the chloroplast. usage_prot_G01464, encoded by ATZin9_5G20950.
- prot_pool -> prot_G01468 in the chloroplast. usage_prot_G01468, encoded by ATZin9_5G49400.
- prot_pool -> prot_G01475 in the chloroplast. usage_prot_G01475, encoded by ATZin9_5G29200.
- prot_pool -> prot_G01476 in the chloroplast. usage_prot_G01476, encoded by ATZin9_5G50980.
- prot_pool -> prot_G01479 in the chloroplast. usage_prot_G01479, encoded by ATZin9_5G14360.
- prot_pool -> prot_G01482 in the chloroplast. usage_prot_G01482, encoded by ATZin9_5G64260.
- prot_pool -> prot_G01491 in the chloroplast. usage_prot_G01491, encoded by ATZin9_5G10220.
- prot_pool -> prot_G01494 in the chloroplast. usage_prot_G01494, encoded by ATZin9_5G23930.
- prot_pool -> prot_G01497 in the chloroplast. usage_prot_G01497, encoded by ATZin9_5G42600.
- prot_pool -> prot_G01503 in the chloroplast. usage_prot_G01503, encoded by ATZin9_5G14740.
- prot_pool -> prot_G01505 in the chloroplast. usage_prot_G01505, encoded by ATZin9_5G44440.
- prot_pool -> prot_G01508 in the chloroplast. usage_prot_G01508, encoded by ATZin9_5G56190.
- prot_pool -> prot_G01513 in the chloroplast. usage_prot_G01513, encoded by ATZin9_5G10600.
- prot_pool -> prot_G01515 in the chloroplast. usage_prot_G01515, encoded by ATZin9_5G28390.
- prot_pool -> prot_G01517 in the chloroplast. usage_prot_G01517, encoded by ATZin9_5G29300.
- prot_pool -> prot_G01519 in the chloroplast. usage_prot_G01519, encoded by ATZin9_5G29640.
- prot_pool -> prot_G01521 in the chloroplast. usage_prot_G01521, encoded by ATZin9_5G17950.
- prot_pool -> prot_G01522 in the chloroplast. usage_prot_G01522, encoded by ATZin9_5G23180.
- prot_pool -> prot_G01524 in the chloroplast. usage_prot_G01524, encoded by ATZin9_5G56640.
- prot_pool -> prot_G01525 in the chloroplast. usage_prot_G01525, encoded by ATZin9_5G37650.
- prot_pool -> prot_G01529 in the chloroplast. usage_prot_G01529, encoded by ATZin9_5G13010.
- prot_pool -> prot_G01538 in the chloroplast. usage_prot_G01538, encoded by ATZin9_5G35390.
- prot_pool -> prot_G01539 in the chloroplast. usage_prot_G01539, encoded by ATZin9_5G21240.
- prot_pool -> prot_G01549 in the chloroplast. usage_prot_G01549, encoded by ATZin9_5G37640.
- prot_pool -> prot_G01556 in the chloroplast. usage_prot_G01556, encoded by ATZin9_5G61620.
- prot_pool -> prot_G01560 in the chloroplast. usage_prot_G01560, encoded by ATZin9_5G62350.
- prot_pool -> prot_G01563 in the chloroplast. usage_prot_G01563, encoded by ATZin9_5G29650.
- prot_pool -> prot_G01564 in the chloroplast. usage_prot_G01564, encoded by ATZin9_CG10060.
- prot_pool -> prot_G01571 in the chloroplast. usage_prot_G01571, encoded by ATZin9_CG11530.
- prot_pool -> prot_G01575 in the chloroplast. usage_prot_G01575, encoded by ATZin9_CG10540.
- prot_pool -> prot_G01576 in the chloroplast. usage_prot_G01576, encoded by ATZin9_CG10260.
- prot_pool -> prot_G01581 in the chloroplast. usage_prot_G01581, encoded by ATZin9_CG10490.
- prot_pool -> prot_G01582 in the chloroplast. usage_prot_G01582, encoded by ATZin9_CG10440.
- prot_pool -> prot_G01584 in the chloroplast. usage_prot_G01584, encoded by ATZin9_CG11430.
- prot_pool -> prot_G01587 in the chloroplast. usage_prot_G01587, encoded by ATZin9_CG10660.
- prot_pool -> prot_G01588 in the chloroplast. usage_prot_G01588, encoded by ATZin9_CG10610.
- prot_pool -> prot_G01590 in the chloroplast. usage_prot_G01590, encoded by ATZin9_CG10590.
- prot_pool -> prot_G01595 in the chloroplast. usage_prot_G01595, encoded by ATZin9_CG11080.
- prot_pool -> prot_G01596 in the chloroplast. usage_prot_G01596, encoded by ATZin9_CG10750.
- prot_pool -> prot_G01597 in the chloroplast. usage_prot_G01597, encoded by ATZin9_CG11130.
- prot_pool -> prot_G01598 in the chloroplast. usage_prot_G01598, encoded by ATZin9_CG10140.
- prot_pool -> prot_G01604 in the chloroplast. usage_prot_G01604, encoded by ATZin9_CG10250.
- prot_pool -> prot_G01605 in the chloroplast. usage_prot_G01605, encoded by ATZin9_CG11120.
- prot_pool -> prot_G01606 in the chloroplast. usage_prot_G01606, encoded by ATZin9_CG10680.
- prot_pool -> prot_G01612 in the chloroplast. usage_prot_G01612, encoded by ATZin9_CG10050.
- prot_pool -> prot_G01613 in the chloroplast. usage_prot_G01613, encoded by ATZin9_CG10500.
- prot_pool -> prot_G01618 in the chloroplast. usage_prot_G01618, encoded by ATZin9_CG10570.
- prot_pool -> prot_G01624 in the chloroplast. usage_prot_G01624, encoded by ATZin9_CG10800.
- prot_pool -> prot_G01628 in the chloroplast. usage_prot_G01628, encoded by ATZin9_CG10870.
- prot_pool -> prot_G01629 in the chloroplast. usage_prot_G01629, encoded by ATZin9_CG11140.
- prot_pool -> prot_G01632 in the chloroplast. usage_prot_G01632, encoded by ATZin9_CG11440.
- prot_pool -> prot_G01635 in the chloroplast. usage_prot_G01635, encoded by ATZin9_CG10280.
- prot_pool -> prot_G01638 in the chloroplast. usage_prot_G01638, encoded by ATZin9_CG10650.
- prot_pool -> prot_G01639 in the chloroplast. usage_prot_G01639, encoded by ATZin9_CG11200.
- prot_pool -> prot_G01641 in the chloroplast. usage_prot_G01641, encoded by ATZin9_CG10240.
- prot_pool -> prot_G01643 in the chloroplast. usage_prot_G01643, encoded by ATZin9_CG11480.
- prot_pool -> prot_G01652 in the chloroplast. usage_prot_G01652, encoded by ATZin9_CG10930.
- prot_pool -> prot_G01653 in the chloroplast. usage_prot_G01653, encoded by ATZin9_CG10040.
- prot_pool -> prot_G01655 in the chloroplast. usage_prot_G01655, encoded by ATZin9_CG10620.
- prot_pool -> prot_G01658 in the chloroplast. usage_prot_G01658, encoded by ATZin9_CG10220.
- prot_pool -> prot_G01659 in the chloroplast. usage_prot_G01659, encoded by ATZin9_CG10730.
- prot_pool -> prot_G01661 in the chloroplast. usage_prot_G01661, encoded by ATZin9_CG10160.
- prot_pool -> prot_G01663 in the chloroplast. usage_prot_G01663, encoded by ATZin9_CG10860.
- prot_pool -> prot_G01668 in the chloroplast. usage_prot_G01668, encoded by ATZin9_CG10330.
- prot_pool -> prot_G01676 in the chloroplast. usage_prot_G01676, encoded by ATZin9_CG10460.
- prot_pool -> prot_G01680 in the chloroplast. usage_prot_G01680, encoded by ATZin9_CG10550.
- prot_pool -> prot_G01681 in the chloroplast. usage_prot_G01681, encoded by ATZin9_CG10940.
- prot_pool -> prot_G01684 in the chloroplast. usage_prot_G01684, encoded by ATZin9_CG10790.
- prot_pool -> prot_G01688 in the chloroplast. usage_prot_G01688, encoded by ATZin9_CG10200.
- prot_pool -> prot_G01689 in the chloroplast. usage_prot_G01689, encoded by ATZin9_CG10320.
- prot_pool -> prot_G01691 in the chloroplast. usage_prot_G01691, encoded by ATZin9_CG10270.
- prot_pool -> prot_G01693 in the chloroplast. usage_prot_G01693, encoded by ATZin9_CG10480.
- prot_pool -> prot_G01694 in the chloroplast. usage_prot_G01694, encoded by ATZin9_CG10720.
- prot_pool -> prot_G01696 in the chloroplast. usage_prot_G01696, encoded by ATZin9_CG10670.
- prot_pool -> prot_G01700 in the chloroplast. usage_prot_G01700, encoded by ATZin9_CG10600.
- prot_pool -> prot_G01704 in the chloroplast. usage_prot_G01704, encoded by ATZin9_CG10150.
- prot_pool -> prot_G01708 in the chloroplast. usage_prot_G01708, encoded by ATZin9_CG11110.
- prot_pool -> prot_G01709 in the chloroplast. usage_prot_G01709, encoded by ATZin9_CG11090.
- prot_pool -> prot_G01712 in the chloroplast. usage_prot_G01712, encoded by ATZin9_CG10740.
- prot_pool -> prot_O23553 in the chloroplast. usage_prot_O23553, encoded by At4g17090.
- prot_pool -> prot_P25853 in the chloroplast. usage_prot_P25853, encoded by At4g15210.
- prot_pool -> prot_P32068 in the chloroplast. usage_prot_P32068, encoded by At5g05730.
- prot_pool -> prot_P55230 in the chloroplast. usage_prot_P55230, encoded by At1g27680.
- prot_pool -> prot_P56759 in the chloroplast. usage_prot_P56759, encoded by AtCg00130.
- prot_pool -> prot_P56761 in the chloroplast. usage_prot_P56761, encoded by AtCg00270.
- prot_pool -> prot_P56765 in the chloroplast. usage_prot_P56765, encoded by AtCg00500.
- prot_pool -> prot_P56768 in the chloroplast. usage_prot_P56768, encoded by AtCg00510.
- prot_pool -> prot_P56769 in the chloroplast. usage_prot_P56769, encoded by AtCg00630.
- prot_pool -> prot_P56779 in the chloroplast. usage_prot_P56779, encoded by AtCg00580.
- prot_pool -> prot_P56781 in the chloroplast. usage_prot_P56781, encoded by AtCg00550.
- prot_pool -> prot_P56782 in the chloroplast. usage_prot_P56782, encoded by AtCg00070.
- prot_pool -> prot_P56790 in the chloroplast. usage_prot_P56790, encoded by AtCg00300.
- prot_pool -> prot_P60129 in the chloroplast. usage_prot_P60129, encoded by AtCg00560.
- prot_pool -> prot_P61839 in the chloroplast. usage_prot_P61839, encoded by AtCg00690.
- prot_pool -> prot_P62090 in the chloroplast. usage_prot_P62090, encoded by AtCg01060.
- prot_pool -> prot_P62095 in the chloroplast. usage_prot_P62095, encoded by AtCg00570.
- prot_pool -> prot_P62100 in the chloroplast. usage_prot_P62100, encoded by AtCg00080.
- prot_pool -> prot_P62109 in the chloroplast. usage_prot_P62109, encoded by AtCg00220.
- prot_pool -> prot_P62113 in the chloroplast. usage_prot_P62113, encoded by AtCg00700.
- prot_pool -> prot_P93836 in the chloroplast. usage_prot_P93836, encoded by At1g06570.
- prot_pool -> prot_Q7XA78 in the chloroplast. usage_prot_Q7XA78, encoded by At1g03055.
- prot_pool -> prot_Q7XJM2 in the chloroplast. usage_prot_Q7XJM2, encoded by At2g44990.
- prot_pool -> prot_Q8VY26 in the chloroplast. usage_prot_Q8VY26, encoded by At4g32810.
- prot_pool -> prot_Q8VY77 in the chloroplast. usage_prot_Q8VY77, encoded by At1g27695.
- prot_pool -> prot_Q8VYW2 in the chloroplast. usage_prot_Q8VYW2, encoded by At5g18670.
- prot_pool -> prot_Q9M903 in the chloroplast. usage_prot_Q9M903, encoded by At3g06960.
- prot_pool -> prot_Q9SD76 in the chloroplast. usage_prot_Q9SD76, encoded by At3g46970.
- Adenosine 5-triphosphate + 2 D-Alanine -> Adenosine 5-diphosphate + Orthophosphate + H+, proton + D-Alanyl-D-alanine in the chloroplast. D-alanine:D-alanine ligase (ADP-forming), no gene assigned. Evidence and GPR from Uniprot or BRENDA
- Adenosine 5-triphosphate + Sedoheptulose 7-phosphate -> Adenosine 5-diphosphate + H+, proton + Sedoheptulose 1,7-bisphosphate in the chloroplast. ATP:Sedoheptulose 7-phosphate 1-phosphotransferase (EC 2.7.1.11), encoded by ATZin9_2G23370.
- Adenosine 5-triphosphate + Sedoheptulose 7-phosphate -> Adenosine 5-diphosphate + H+, proton + Sedoheptulose 1,7-bisphosphate in the chloroplast. ATP:Sedoheptulose 7-phosphate 1-phosphotransferase (EC 2.7.1.11), encoded by ATZin9_5G59760.
- Peptidylproline (omega=180) -> Peptidylproline (omega=0) in the chloroplast. Peptidylproline cis-trans-isomerase, encoded by ATZin9_3G10580.
- Peptidylproline (omega=0) -> Peptidylproline (omega=180) in the chloroplast. Peptidylproline cis-trans-isomerase (reversible), encoded by ATZin9_3G10580.
- Peptidylproline (omega=180) -> Peptidylproline (omega=0) in the chloroplast. Peptidylproline cis-trans-isomerase, encoded by ATZin9_3G56850.
- Peptidylproline (omega=0) -> Peptidylproline (omega=180) in the chloroplast. Peptidylproline cis-trans-isomerase (reversible), encoded by ATZin9_3G56850.
- Peptidylproline (omega=180) -> Peptidylproline (omega=0) in the chloroplast. Peptidylproline cis-trans-isomerase, encoded by ATZin9_4G46980.
- Peptidylproline (omega=0) -> Peptidylproline (omega=180) in the chloroplast. Peptidylproline cis-trans-isomerase (reversible), encoded by ATZin9_4G46980.
- Peptidylproline (omega=180) -> Peptidylproline (omega=0) in the chloroplast. Peptidylproline cis-trans-isomerase, encoded by ATZin9_5G20960.
- Peptidylproline (omega=0) -> Peptidylproline (omega=180) in the chloroplast. Peptidylproline cis-trans-isomerase (reversible), encoded by ATZin9_5G20960.
- Peptidylproline (omega=180) -> Peptidylproline (omega=0) in the chloroplast. Peptidylproline cis-trans-isomerase, encoded by ATZin9_5G35260.
- Peptidylproline (omega=0) -> Peptidylproline (omega=180) in the chloroplast. Peptidylproline cis-trans-isomerase (reversible), encoded by ATZin9_5G35260.
- Peptidylproline (omega=180) -> Peptidylproline (omega=0) in the chloroplast. Peptidylproline cis-trans-isomerase, encoded by ATZin9_5G44440.
- Peptidylproline (omega=0) -> Peptidylproline (omega=180) in the chloroplast. Peptidylproline cis-trans-isomerase (reversible), encoded by ATZin9_5G44440.
- D-Ribose 5-phosphate + Aminofructose 6-phosphate -> Sedoheptulose 7-phosphate + Iminoerythrose 4-phosphate in the chloroplast. sedoheptulose-7-phosphate:D-glyceraldehyde-3-phosphate glycolaldehydetransferase;, encoded by ATZin9_2G45360.
- Sedoheptulose 7-phosphate + Iminoerythrose 4-phosphate -> D-Ribose 5-phosphate + Aminofructose 6-phosphate in the chloroplast. sedoheptulose-7-phosphate:D-glyceraldehyde-3-phosphate glycolaldehydetransferase; (reversible), encoded by ATZin9_2G45360.
- D-Ribose 5-phosphate + Aminofructose 6-phosphate -> Sedoheptulose 7-phosphate + Iminoerythrose 4-phosphate in the chloroplast. sedoheptulose-7-phosphate:D-glyceraldehyde-3-phosphate glycolaldehydetransferase;, encoded by ATZin9_3G55680.
- Sedoheptulose 7-phosphate + Iminoerythrose 4-phosphate -> D-Ribose 5-phosphate + Aminofructose 6-phosphate in the chloroplast. sedoheptulose-7-phosphate:D-glyceraldehyde-3-phosphate glycolaldehydetransferase; (reversible), encoded by ATZin9_3G55680.